Pool reactions in Homo sapiens
Subsystem of blankName (saracardoso/Metabolic_Models), a genome-scale metabolic model of Homo sapiens. It holds 25 reactions and 19 genes.

1. MAR00010, EC 3.1.1.23
   1-acylglycerol-VLDL pool + H2O => glycerol + fatty acid-VLDL pool  (cytosol)
   Genes: MGLL or ABHD12 or ABHD6
   KEGG R01351 Closed in the default model.

2. MAR00011
   0.5 fatty acid-chylomicron pool + 0.5 fatty acid-VLDL pool => fatty acid-uptake pool  (extracellular) Closed in the default model.

3. MAR00012
   fatty acid-uptake pool => 0.0001 (10Z)-heptadecenoic acid + 0.0001 (11Z,14Z)-eicosadienoic acid + 0.0001 (11Z,14Z,17Z)-eicosatrienoic acid + 0.0001 (13Z)-eicosenoic acid + 0.0001 (13Z)-octadecenoic acid + 0.0001 (13Z,16Z)-docosadienoic acid + 0.0001 (4Z,7Z,10Z,13Z,16Z)-DPA + 0.0001 (6Z,9Z)-octadecadienoic acid + 0.0001 (6Z,9Z,12Z,15Z,18Z)-TPA + 0.0001 (6Z,9Z,12Z,15Z,18Z,21Z)-THA + 0.0001 (7Z)-octadecenoic acid + 0.0001 (7Z)-tetradecenoic acid + 0.0001 (9E)-tetradecenoic acid + 0.0001 (9Z,12Z,15Z,18Z)-TTA + 0.0001 (9Z,12Z,15Z,18Z,21Z)-TPA + 0.0001 10,13,16,19-docosatetraenoic acid + 0.0001 10,13,16-docosatriynoic acid + 0.0001 12,15,18,21-tetracosatetraenoic acid + 0.0001 13,16,19-docosatrienoic acid + 0.0001 7-palmitoleic acid + 0.0001 8,11-eicosadienoic acid + 0.0001 9-eicosenoic acid + 0.0001 9-heptadecylenic acid + 0.0001 adrenic acid + 0.0082 arachidonate + 0.0001 behenic acid + 0.0001 cerotic acid + 0.0001 cis-cetoleic acid + 0.0001 cis-erucic acid + 0.0001 cis-gondoic acid + 0.0001 cis-vaccenic acid + 0.0041 DHA + 0.002 dihomo-gamma-linolenate + 0.0001 DPA + 0.0001 eicosanoate + 0.0001 elaidate + 0.001 EPA + 0.0001 gamma-linolenate + 0.0001 henicosanoic acid + 0.0001 lauric acid + 0.0001 lignocerate + 0.1535 linoleate + 0.0092 linolenate + 0.0001 margaric acid + 0.0001 mead acid + 0.0338 myristic acid + 0.0001 nervonic acid + 0.0001 nonadecylic acid + 0.3837 oleate + 0.0001 omega-3-arachidonic acid + 0.3015 palmitate + 0.0522 palmitolate + 0.0001 pentadecylic acid + 0.0001 physeteric acid + 0.046 stearate + 0.0001 stearidonic acid + 0.0001 tricosanoic acid + 0.0001 tridecylic acid + 0.0001 ximenic acid  (extracellular) Closed in the default model.

4. MAR00013, EC 3.1.1.34
   HDL => 20 cholesterol + 160 cholesterol-ester pool + HDL remnant  (extracellular)
   Genes: LPL

5. MAR00014, EC 3.1.1.34
   LDL => 680 cholesterol + 1515 cholesterol-ester pool + LDL remnant  (extracellular)
   Genes: LPL

6. MAR00477
   2 bile-PC pool + PC-LD pool + PE-LD pool => phospholipids extracellular pool  (extracellular) Closed in the default model.

7. MAR01185
   4(R)-hydroxy-dodec-(6Z)-enoate + CoA => (2E)-dodecenoyl-CoA + H+ + O2  (mitochondria)

8. MAR01227
   4(S)-hydroxy-dodec-(6Z)-enoate + CoA => (2E)-dodecenoyl-CoA + H+ + O2  (mitochondria)

9. MAR05233
   HDL remnant => 2 apoA1 + 30 H+ + 90 PC-LD pool + 25 PE-LD pool + 30 PS-LD pool + 75 SM pool  (lysosome) Closed in the default model.

10. MAR05234
   2 apoA1 + 20 cholesterol + 160 cholesterol-ester pool + 30 H+ + 90 PC-LD pool + 25 PE-LD pool + 30 PS-LD pool + 75 SM pool => HDL  (endoplasmic reticulum) Closed in the default model.

11. MAR05238
   LDL remnant => 25 2-lysolecithin pool + apoB100 + 110 CDP-diacylglycerol-LD-PI pool + 220 H+ + 425 PC-LD pool + 30 PE-LD pool + 160 SM pool  (lysosome)

12. MAR05239
   25 2-lysolecithin pool + apoB100 + 110 CDP-diacylglycerol-LD-PI pool + 680 cholesterol + 1515 cholesterol-ester pool + 220 H+ + 425 PC-LD pool + 30 PE-LD pool + 160 SM pool => LDL  (endoplasmic reticulum) Closed in the default model.

13. MAR05243
   VLDL remnant => 165 2-lysolecithin pool + apoB100 + 7 apoE + 500 cholesterol + 1645 cholesterol-ester pool + H+ + 2165 PC-LD pool + 185 PE-LD pool + PI pool + 755 SM pool  (lysosome)

14. cholesterol-ester pool formation and breakdown
   cholesterol-ester pool <=> 0.0004 cholesterol-ester-10,13,16,19-docosa + 0.0004 cholesterol-ester-10,13,16-docosa + 0.0004 cholesterol-ester-10-hepta + 0.0004 cholesterol-ester-11,14,17-eico + 0.0004 cholesterol-ester-11,14-eicosa + 0.0004 cholesterol-ester-11-docose + 0.0004 cholesterol-ester-11-eico + 0.0004 cholesterol-ester-12,15,18,21-tetracosa + 0.0004 cholesterol-ester-13,16,19-doco + 0.0004 cholesterol-ester-13,16-docosa + 0.0004 cholesterol-ester-13-docose + 0.0004 cholesterol-ester-13-eicose + 0.0004 cholesterol-ester-13-octade + 0.0004 cholesterol-ester-15-tetra + 0.0278 cholesterol-ester-4,7,10,13,16,19-doco + 0.0038 cholesterol-ester-4,7,10,13,16-docosa + 0.0116 cholesterol-ester-5,8,11,14,17-eico + 0.0004 cholesterol-ester-5,8,11-eico + 0.0004 cholesterol-ester-5-tetra + 0.0004 cholesterol-ester-6,9,12,15,18,21-tetra + 0.0004 cholesterol-ester-6,9,12,15,18-tetraco + 0.0025 cholesterol-ester-6,9,12,15-octa + 0.0004 cholesterol-ester-6,9-octa + 0.0059 cholesterol-ester-7,10,13,16,19-docosa + 0.0014 cholesterol-ester-7,10,13,16-docosa + 0.0004 cholesterol-ester-7-hexa + 0.0004 cholesterol-ester-7-octade + 0.0004 cholesterol-ester-7-tetrade + 0.0115 cholesterol-ester-8,11,14,17-eico + 0.0004 cholesterol-ester-8,11-eico + 0.0004 cholesterol-ester-9,12,15,18,21-tetra + 0.0004 cholesterol-ester-9,12,15,18-tetraco + 0.0004 cholesterol-ester-9-eicose + 0.0004 cholesterol-ester-9-heptade + 0.0004 cholesterol-ester-9-octa + 0.0004 cholesterol-ester-9-tetrade + 0.1083 cholesterol-ester-arach + 0.025 cholesterol-ester-cis-vac + 0.0215 cholesterol-ester-dihomo-gamma + 0.0004 cholesterol-ester-docosa + 0.0004 cholesterol-ester-eico + 0.0029 cholesterol-ester-gamma-lin + 0.0004 cholesterol-ester-heneico + 0.0004 cholesterol-ester-hepta + 0.0004 cholesterol-ester-hexacosa + 0.0004 cholesterol-ester-hexecose + 0.0004 cholesterol-ester-laur + 0.1915 cholesterol-ester-lin + 0.0084 cholesterol-ester-linolen + 0.0133 cholesterol-ester-myrist + 0.0004 cholesterol-ester-nanode + 0.1545 cholesterol-ester-ol + 0.222 cholesterol-ester-palm + 0.0219 cholesterol-ester-palmn + 0.0004 cholesterol-ester-penta + 0.1498 cholesterol-ester-stea + 0.0004 cholesterol-ester-tetraco + 0.0004 cholesterol-ester-trico + 0.0004 cholesterol-ester-tridec  (lysosome)

15. MAR05244
   165 2-lysolecithin pool + apoB100 + 7 apoE + 500 cholesterol + 1645 cholesterol-ester pool + H+ + 2165 PC-LD pool + 185 PE-LD pool + PI pool + 755 SM pool + 10385 TAG-VLDL pool => VLDL  (endoplasmic reticulum) Closed in the default model.

16. MAR05247
   chylomicron remnant => 2-lysolecithin pool + apoB48 + apoE + 2 cholesterol + 3 cholesterol-ester pool + 2 H+ + PC-LD pool + PE-LD pool + PI pool + PS-LD pool + SM pool + 90 TAG-chylomicron pool  (lysosome)

17. MAR09022
   TAG-extraction => 0.5 TAG-chylomicron pool + 0.5 TAG-VLDL pool  (extracellular)

18. 1-acylglycerol-3-phosphate pool formation and breakdown
   1-acylglycerol-3P pool <=> 0.0004 1-acylglycerol-3P-10,13,16,19-doco + 0.0004 1-acylglycerol-3P-10,13,16-docosa + 0.0004 1-acylglycerol-3P-10-heptade + 0.0004 1-acylglycerol-3P-11,14,17-eico + 0.0004 1-acylglycerol-3P-11,14-eicosa + 0.0004 1-acylglycerol-3P-11-docose + 0.0004 1-acylglycerol-3P-11-eico + 0.0004 1-acylglycerol-3P-12,15,18,21-tetra + 0.0004 1-acylglycerol-3P-13,16,19-doco + 0.0004 1-acylglycerol-3P-13,16-docosa + 0.0004 1-acylglycerol-3P-13-docose + 0.0004 1-acylglycerol-3P-13-eicose + 0.0004 1-acylglycerol-3P-13-octade + 0.0004 1-acylglycerol-3P-15-tetra + 0.0278 1-acylglycerol-3P-4,7,10,13,16,19-doco + 0.0038 1-acylglycerol-3P-4,7,10,13,16-docosa + 0.0116 1-acylglycerol-3P-5,8,11,14,17-eico + 0.0004 1-acylglycerol-3P-5,8,11-eico + 0.0004 1-acylglycerol-3P-5-tetrade + 0.0004 1-acylglycerol-3P-6,9,12,15,18,21-tetra + 0.0004 1-acylglycerol-3P-6,9,12,15,18-tetraco + 0.0025 1-acylglycerol-3P-6,9,12,15-octa + 0.0004 1-acylglycerol-3P-6,9-octa + 0.0059 1-acylglycerol-3P-7,10,13,16,19-docosa + 0.0014 1-acylglycerol-3P-7,10,13,16-docosa + 0.0004 1-acylglycerol-3P-7-hexade + 0.0004 1-acylglycerol-3P-7-octade + 0.0004 1-acylglycerol-3P-7-tetrade + 0.0115 1-acylglycerol-3P-8,11,14,17-eico + 0.0004 1-acylglycerol-3P-8,11-eico + 0.0004 1-acylglycerol-3P-9,12,15,18,21-tetra + 0.0004 1-acylglycerol-3P-9,12,15,18-tetraco + 0.0004 1-acylglycerol-3P-9-eicose + 0.0004 1-acylglycerol-3P-9-heptade + 0.0004 1-acylglycerol-3P-9-octade + 0.0004 1-acylglycerol-3P-9-tetrade + 0.1083 1-acylglycerol-3P-arach + 0.025 1-acylglycerol-3P-cis-vac + 0.0215 1-acylglycerol-3P-dihomo-gamma + 0.0004 1-acylglycerol-3P-docosa + 0.0004 1-acylglycerol-3P-eico + 0.0029 1-acylglycerol-3P-gamma-lin + 0.0004 1-acylglycerol-3P-heneico + 0.0004 1-acylglycerol-3P-heptade + 0.0004 1-acylglycerol-3P-hexacosa + 0.0004 1-acylglycerol-3P-hexecose + 0.0004 1-acylglycerol-3P-laur + 0.1915 1-acylglycerol-3P-lin + 0.0084 1-acylglycerol-3P-linolen + 0.0133 1-acylglycerol-3P-myrist + 0.0004 1-acylglycerol-3P-nanode + 0.1545 1-acylglycerol-3P-ol + 0.222 1-acylglycerol-3P-palm + 0.0219 1-acylglycerol-3P-palmn + 0.0004 1-acylglycerol-3P-pentade + 0.1498 1-acylglycerol-3P-stea + 0.0004 1-acylglycerol-3P-tetraco + 0.0004 1-acylglycerol-3P-trico + 0.0004 1-acylglycerol-3P-tridec  (cytosol)

19. MAR00561
   0.0001 1-acylglycerol-3P-10,13,16,19-doco + 0.0001 1-acylglycerol-3P-10,13,16-docosa + 0.0001 1-acylglycerol-3P-10-heptade + 0.0001 1-acylglycerol-3P-11,14,17-eico + 0.0001 1-acylglycerol-3P-11,14-eicosa + 0.0001 1-acylglycerol-3P-11-docose + 0.0001 1-acylglycerol-3P-11-eico + 0.0001 1-acylglycerol-3P-12,15,18,21-tetra + 0.0001 1-acylglycerol-3P-13,16,19-doco + 0.0001 1-acylglycerol-3P-13,16-docosa + 0.0001 1-acylglycerol-3P-13-docose + 0.0001 1-acylglycerol-3P-13-eicose + 0.0001 1-acylglycerol-3P-13-octade + 0.0001 1-acylglycerol-3P-15-tetra + 0.0081 1-acylglycerol-3P-4,7,10,13,16,19-doco + 0.0016 1-acylglycerol-3P-4,7,10,13,16-docosa + 0.0003 1-acylglycerol-3P-5,8,11,14,17-eico + 0.0001 1-acylglycerol-3P-5,8,11-eico + 0.0001 1-acylglycerol-3P-5-tetrade + 0.0001 1-acylglycerol-3P-6,9,12,15,18,21-tetra + 0.0001 1-acylglycerol-3P-6,9,12,15,18-tetraco + 0.0025 1-acylglycerol-3P-6,9,12,15-octa + 0.0001 1-acylglycerol-3P-6,9-octa + 0.0018 1-acylglycerol-3P-7,10,13,16,19-docosa + 0.0032 1-acylglycerol-3P-7,10,13,16-docosa + 0.0229 1-acylglycerol-3P-7-hexade + 0.0001 1-acylglycerol-3P-7-octade + 0.0001 1-acylglycerol-3P-7-tetrade + 0.0001 1-acylglycerol-3P-8,11,14,17-eico + 0.0001 1-acylglycerol-3P-8,11-eico + 0.0001 1-acylglycerol-3P-9,12,15,18,21-tetra + 0.0001 1-acylglycerol-3P-9,12,15,18-tetraco + 0.0001 1-acylglycerol-3P-9-eicose + 0.0001 1-acylglycerol-3P-9-heptade + 0.0001 1-acylglycerol-3P-9-octade + 0.0001 1-acylglycerol-3P-9-tetrade + 0.0521 1-acylglycerol-3P-arach + 0.0217 1-acylglycerol-3P-cis-vac + 0.0023 1-acylglycerol-3P-dihomo-gamma + 0.0001 1-acylglycerol-3P-docosa + 0.0001 1-acylglycerol-3P-eico + 0.003 1-acylglycerol-3P-gamma-lin + 0.0001 1-acylglycerol-3P-heneico + 0.0001 1-acylglycerol-3P-heptade + 0.0001 1-acylglycerol-3P-hexacosa + 0.0001 1-acylglycerol-3P-hexecose + 0.0001 1-acylglycerol-3P-laur + 0.281 1-acylglycerol-3P-lin + 0.0119 1-acylglycerol-3P-linolen + 0.0024 1-acylglycerol-3P-myrist + 0.0001 1-acylglycerol-3P-nanode + 0.4226 1-acylglycerol-3P-ol + 0.12 1-acylglycerol-3P-palm + 0.0001 1-acylglycerol-3P-palmn + 0.0001 1-acylglycerol-3P-pentade + 0.0384 1-acylglycerol-3P-stea + 0.0001 1-acylglycerol-3P-tetraco + 0.0001 1-acylglycerol-3P-trico + 0.0001 1-acylglycerol-3P-tridec => 1-acylglycerol-3P-bile-PC pool  (cytosol)
   Evidence: PMID 3111757

20. acyl-CoA pool formation and breakdown
   acyl-CoA pool => 0.0004 (10Z)-heptadecenoyl-CoA + 0.0004 (11Z)-docosenoyl-CoA + 0.0004 (11Z)-eicosenoyl-CoA + 0.0004 (11Z,14Z)-eicosadienoyl-CoA + 0.0004 (11Z,14Z,17Z)-eicosatrienoyl-CoA + 0.0004 (13Z)-docosenoyl-CoA + 0.0004 (13Z)-eicosenoyl-CoA + 0.0004 (13Z)-octadecenoyl-CoA + 0.0004 (13Z,16Z)-docosadienoyl-CoA + 0.0004 (15Z)-tetracosenoyl-CoA + 0.0038 (4Z,7Z,10Z,13Z,16Z)-docosapentaenoyl-CoA + 0.0278 (4Z,7Z,10Z,13Z,16Z,19Z)-docosahexaenoyl-CoA + 0.0004 (5Z,8Z,11Z)-eicosatrienoyl-CoA + 0.0116 (5Z,8Z,11Z,14Z,17Z)-eicosapentaenoyl-CoA + 0.0004 (6Z,9Z)-octadecadienoyl-CoA + 0.0025 (6Z,9Z,12Z,15Z)-octadecatetraenoyl-CoA + 0.0004 (6Z,9Z,12Z,15Z,18Z)-tetracosapentaenoyl-CoA + 0.0004 (6Z,9Z,12Z,15Z,18Z,21Z)-tetracosahexaenoyl-CoA + 0.0004 (7Z)-octadecenoyl-CoA + 0.0004 (7Z)-tetradecenoyl-CoA + 0.0014 (7Z,10Z,13Z,16Z)-docosatetraenoyl-CoA + 0.0059 (7Z,10Z,13Z,16Z,19Z)-docosapentaenoyl-CoA + 0.0004 (8Z,11Z)-eicosadienoyl-CoA + 0.0115 (8Z,11Z,14Z,17Z)-eicosatetraenoyl-CoA + 0.0004 (9E)-octadecenoyl-CoA + 0.0004 (9E)-tetradecenoyl-CoA + 0.0004 (9Z,12Z,15Z,18Z)-tetracosatetraenoyl-CoA + 0.0004 (9Z,12Z,15Z,18Z,21Z)-tetracosapentaenoyl-CoA + 0.0004 10,13,16,19-docosatetraenoyl-CoA + 0.0004 10,13,16-docosatrienoyl-CoA + 0.0004 12,15,18,21-tetracosatetraenoyl-CoA + 0.0004 13,16,19-docosatrienoyl-CoA + 0.0004 5-tetradecenoyl-CoA + 0.0004 7-hexadecenoyl-CoA + 0.0004 9-eicosenoyl-CoA + 0.0004 9-heptadecenoyl-CoA + 0.1083 arachidonyl-CoA + 0.025 cis-vaccenoyl-CoA + 0.0215 dihomo-gamma-linolenoyl-CoA + 0.0004 docosanoyl-CoA + 0.0004 eicosanoyl-CoA + 0.0029 gamma-linolenoyl-CoA + 0.0004 heneicosanoyl-CoA + 0.0004 heptadecanoyl-CoA + 0.0004 hexacosanoyl-CoA + 0.0004 hexacosenoyl-CoA + 0.0004 lauroyl-CoA + 0.0084 linolenoyl-CoA + 0.1915 linoleoyl-CoA + 0.0133 myristoyl-CoA + 0.0004 nonadecanoyl-CoA + 0.1545 oleoyl-CoA + 0.0219 palmitoleoyl-CoA + 0.222 palmitoyl-CoA + 0.0004 pentadecanoyl-CoA + 0.1498 stearoyl-CoA + 0.0004 tetracosanoyl-CoA + 0.0004 tricosanoyl-CoA + 0.0004 tridecanoyl-CoA  (cytosol) Closed in the default model.

21. MAR00553
   0.0001 (10Z)-heptadecenoyl-CoA + 0.0001 (11Z)-docosenoyl-CoA + 0.0001 (11Z)-eicosenoyl-CoA + 0.0001 (11Z,14Z)-eicosadienoyl-CoA + 0.0001 (11Z,14Z,17Z)-eicosatrienoyl-CoA + 0.0001 (13Z)-docosenoyl-CoA + 0.0001 (13Z)-eicosenoyl-CoA + 0.0001 (13Z)-octadecenoyl-CoA + 0.0001 (13Z,16Z)-docosadienoyl-CoA + 0.0001 (15Z)-tetracosenoyl-CoA + 0.0016 (4Z,7Z,10Z,13Z,16Z)-docosapentaenoyl-CoA + 0.0081 (4Z,7Z,10Z,13Z,16Z,19Z)-docosahexaenoyl-CoA + 0.0001 (5Z,8Z,11Z)-eicosatrienoyl-CoA + 0.0003 (5Z,8Z,11Z,14Z,17Z)-eicosapentaenoyl-CoA + 0.0001 (6Z,9Z)-octadecadienoyl-CoA + 0.0025 (6Z,9Z,12Z,15Z)-octadecatetraenoyl-CoA + 0.0001 (6Z,9Z,12Z,15Z,18Z)-tetracosapentaenoyl-CoA + 0.0001 (6Z,9Z,12Z,15Z,18Z,21Z)-tetracosahexaenoyl-CoA + 0.0001 (7Z)-octadecenoyl-CoA + 0.0001 (7Z)-tetradecenoyl-CoA + 0.0032 (7Z,10Z,13Z,16Z)-docosatetraenoyl-CoA + 0.0018 (7Z,10Z,13Z,16Z,19Z)-docosapentaenoyl-CoA + 0.0001 (8Z,11Z)-eicosadienoyl-CoA + 0.0001 (8Z,11Z,14Z,17Z)-eicosatetraenoyl-CoA + 0.0001 (9E)-octadecenoyl-CoA + 0.0001 (9E)-tetradecenoyl-CoA + 0.0001 (9Z,12Z,15Z,18Z)-tetracosatetraenoyl-CoA + 0.0001 (9Z,12Z,15Z,18Z,21Z)-tetracosapentaenoyl-CoA + 0.0001 10,13,16,19-docosatetraenoyl-CoA + 0.0001 10,13,16-docosatrienoyl-CoA + 0.0001 12,15,18,21-tetracosatetraenoyl-CoA + 0.0001 13,16,19-docosatrienoyl-CoA + 0.0001 5-tetradecenoyl-CoA + 0.0229 7-hexadecenoyl-CoA + 0.0001 9-eicosenoyl-CoA + 0.0001 9-heptadecenoyl-CoA + 0.0521 arachidonyl-CoA + 0.0217 cis-vaccenoyl-CoA + 0.0023 dihomo-gamma-linolenoyl-CoA + 0.0001 docosanoyl-CoA + 0.0001 eicosanoyl-CoA + 0.003 gamma-linolenoyl-CoA + 0.0001 heneicosanoyl-CoA + 0.0001 heptadecanoyl-CoA + 0.0001 hexacosanoyl-CoA + 0.0001 hexacosenoyl-CoA + 0.0001 lauroyl-CoA + 0.0119 linolenoyl-CoA + 0.281 linoleoyl-CoA + 0.0024 myristoyl-CoA + 0.0001 nonadecanoyl-CoA + 0.4226 oleoyl-CoA + 0.0001 palmitoleoyl-CoA + 0.12 palmitoyl-CoA + 0.0001 pentadecanoyl-CoA + 0.0384 stearoyl-CoA + 0.0001 tetracosanoyl-CoA + 0.0001 tricosanoyl-CoA + 0.0001 tridecanoyl-CoA => acyl-CoA-bile-PC pool  (cytosol)
   Evidence: PMID 3111757

22. cholesterol-ester pool formation and breakdown
   cholesterol-ester pool <=> 0.0004 cholesterol-ester-10,13,16,19-docosa + 0.0004 cholesterol-ester-10,13,16-docosa + 0.0004 cholesterol-ester-10-hepta + 0.0004 cholesterol-ester-11,14,17-eico + 0.0004 cholesterol-ester-11,14-eicosa + 0.0004 cholesterol-ester-11-docose + 0.0004 cholesterol-ester-11-eico + 0.0004 cholesterol-ester-12,15,18,21-tetracosa + 0.0004 cholesterol-ester-13,16,19-doco + 0.0004 cholesterol-ester-13,16-docosa + 0.0004 cholesterol-ester-13-docose + 0.0004 cholesterol-ester-13-eicose + 0.0004 cholesterol-ester-13-octade + 0.0004 cholesterol-ester-15-tetra + 0.0278 cholesterol-ester-4,7,10,13,16,19-doco + 0.0038 cholesterol-ester-4,7,10,13,16-docosa + 0.0116 cholesterol-ester-5,8,11,14,17-eico + 0.0004 cholesterol-ester-5,8,11-eico + 0.0004 cholesterol-ester-5-tetra + 0.0004 cholesterol-ester-6,9,12,15,18,21-tetra + 0.0004 cholesterol-ester-6,9,12,15,18-tetraco + 0.0025 cholesterol-ester-6,9,12,15-octa + 0.0004 cholesterol-ester-6,9-octa + 0.0059 cholesterol-ester-7,10,13,16,19-docosa + 0.0014 cholesterol-ester-7,10,13,16-docosa + 0.0004 cholesterol-ester-7-hexa + 0.0004 cholesterol-ester-7-octade + 0.0004 cholesterol-ester-7-tetrade + 0.0115 cholesterol-ester-8,11,14,17-eico + 0.0004 cholesterol-ester-8,11-eico + 0.0004 cholesterol-ester-9,12,15,18,21-tetra + 0.0004 cholesterol-ester-9,12,15,18-tetraco + 0.0004 cholesterol-ester-9-eicose + 0.0004 cholesterol-ester-9-heptade + 0.0004 cholesterol-ester-9-octa + 0.0004 cholesterol-ester-9-tetrade + 0.1083 cholesterol-ester-arach + 0.025 cholesterol-ester-cis-vac + 0.0215 cholesterol-ester-dihomo-gamma + 0.0004 cholesterol-ester-docosa + 0.0004 cholesterol-ester-eico + 0.0029 cholesterol-ester-gamma-lin + 0.0004 cholesterol-ester-heneico + 0.0004 cholesterol-ester-hepta + 0.0004 cholesterol-ester-hexacosa + 0.0004 cholesterol-ester-hexecose + 0.0004 cholesterol-ester-laur + 0.1915 cholesterol-ester-lin + 0.0084 cholesterol-ester-linolen + 0.0133 cholesterol-ester-myrist + 0.0004 cholesterol-ester-nanode + 0.1545 cholesterol-ester-ol + 0.222 cholesterol-ester-palm + 0.0219 cholesterol-ester-palmn + 0.0004 cholesterol-ester-penta + 0.1498 cholesterol-ester-stea + 0.0004 cholesterol-ester-tetraco + 0.0004 cholesterol-ester-trico + 0.0004 cholesterol-ester-tridec  (endoplasmic reticulum)

23. MAR00031
   0.19 1,2-diacylglycerol-LD-TAG pool + 0.0014 1-acyl-PE pool + 0.0024 1-radyl-2-acyl-sn-glycero-3-phosphocholine + 0.0006 2-lysolecithin pool + 0.005 cholesterol + 0.34 cholesterol-ester pool + 0.0008 O-1-alk-1-enyl-2-acyl-sn-glycero-3-phosphoethanolamine + 0.0092 PC-LD pool + 0.0034 PE-LD pool + 0.0016 PI pool + 0.0002 PS-LD pool + 0.0004 SM pool + 0.44 TAG-LD pool + 0.005 fatty acid pool => lipid droplet  (cytosol)
   Genes: PLIN3 or FITM1 or PLIN2 or PLIN1 or PLIN4 or BSCL2 or CIDEA or FITM2 Closed in the default model.

24. MAR00032
   lipid droplet => 0.19 1,2-diacylglycerol-LD-TAG pool + 0.0014 1-acyl-PE pool + 0.0024 1-radyl-2-acyl-sn-glycero-3-phosphocholine + 0.0006 2-lysolecithin pool + 0.005 cholesterol + 0.34 cholesterol-ester pool + 0.0008 O-1-alk-1-enyl-2-acyl-sn-glycero-3-phosphoethanolamine + 0.0092 PC-LD pool + 0.0034 PE-LD pool + 0.0016 PI pool + 0.0002 PS-LD pool + 0.0004 SM pool + 0.44 TAG-LD pool + 0.005 fatty acid pool  (cytosol)
   Genes: PRKACA or PRKACB or PRKACG or FABP4 or PPP1CA or PPP1CC or PPP1CB Closed in the default model.

25. Fatty acid pool formation and breakdown
   fatty acid pool <=> 0.0004 (10Z)-heptadecenoic acid + 0.0004 (11Z,14Z)-eicosadienoic acid + 0.0004 (11Z,14Z,17Z)-eicosatrienoic acid + 0.0004 (13Z)-eicosenoic acid + 0.0004 (13Z)-octadecenoic acid + 0.0004 (13Z,16Z)-docosadienoic acid + 0.0038 (4Z,7Z,10Z,13Z,16Z)-DPA + 0.0004 (6Z,9Z)-octadecadienoic acid + 0.0004 (6Z,9Z,12Z,15Z,18Z)-TPA + 0.0004 (6Z,9Z,12Z,15Z,18Z,21Z)-THA + 0.0004 (7Z)-octadecenoic acid + 0.0004 (7Z)-tetradecenoic acid + 0.0004 (9E)-tetradecenoic acid + 0.0004 (9Z,12Z,15Z,18Z)-TTA + 0.0004 (9Z,12Z,15Z,18Z,21Z)-TPA + 0.0004 10,13,16,19-docosatetraenoic acid + 0.0004 10,13,16-docosatriynoic acid + 0.0004 12,15,18,21-tetracosatetraenoic acid + 0.0004 13,16,19-docosatrienoic acid + 0.0004 7-palmitoleic acid + 0.0004 8,11-eicosadienoic acid + 0.0004 9-eicosenoic acid + 0.0004 9-heptadecylenic acid + 0.0014 adrenic acid + 0.1083 arachidonate + 0.0004 behenic acid + 0.0004 cerotic acid + 0.0004 cis-cetoleic acid + 0.0004 cis-erucic acid + 0.0004 cis-gondoic acid + 0.025 cis-vaccenic acid + 0.0278 DHA + 0.0215 dihomo-gamma-linolenate + 0.0059 DPA + 0.0004 eicosanoate + 0.0004 elaidate + 0.0116 EPA + 0.0029 gamma-linolenate + 0.0004 henicosanoic acid + 0.0004 lauric acid + 0.0004 lignocerate + 0.1915 linoleate + 0.0084 linolenate + 0.0004 margaric acid + 0.0004 mead acid + 0.0133 myristic acid + 0.0004 nervonic acid + 0.0004 nonadecylic acid + 0.1545 oleate + 0.0115 omega-3-arachidonic acid + 0.222 palmitate + 0.0219 palmitolate + 0.0004 pentadecylic acid + 0.0004 physeteric acid + 0.1498 stearate + 0.0025 stearidonic acid + 0.0004 tricosanoic acid + 0.0004 tridecylic acid + 0.0004 ximenic acid  (cytosol)

Genes: MGLL, ABHD12, ABHD6, LPL, PLIN3, FITM1, PLIN2, PLIN1, PLIN4, BSCL2, CIDEA, FITM2, PRKACA, PRKACB, PRKACG, FABP4, PPP1CA, PPP1CC, PPP1CB